A KEGG organism pathway
Organism: Actinoplanes sp. L3-i22 (Prokaryotes > Bacteria > Actinomycetota > Actinoplanes)
Projected from a reference pathway through KEGG orthologs, so not all of it need apply to this organism.
Only part of this genome's gene assignments is listed here.

## Reaction sequence 1
1. Pyruvate + Thiamin diphosphate => 2-(alpha-Hydroxyethyl)thiamine diphosphate. Pyruvate + Thiamin diphosphate <=> 2-(alpha-Hydroxyethyl)thiamine diphosphate + CO2 (R00014, EC 1.2.4.1). Catalysed by pyruvate dehydrogenase E1 component: aceE (L3i22_014670).
2. 2-(alpha-Hydroxyethyl)thiamine diphosphate + Enzyme N6-(lipoyl)lysine <=> [Dihydrolipoyllysine-residue acetyltransferase] S-acetyldihydrolipoyllysine + Thiamin diphosphate (R03270, EC 1.2.4.1). Catalysed by pyruvate dehydrogenase E1 component: aceE.
3. [Dihydrolipoyllysine-residue acetyltransferase] S-acetyldihydrolipoyllysine <=> Acetyl-CoA + Enzyme N6-(dihydrolipoyl)lysine. Acetyl-CoA + Enzyme N6-(dihydrolipoyl)lysine <=> CoA + [Dihydrolipoyllysine-residue acetyltransferase] S-acetyldihydrolipoyllysine (R02569, EC 2.3.1.12). Catalysed by pyruvate dehydrogenase E2 component (dihydrolipoyllysine-residue acetyltransferase): sucB (L3i22_015580).
Alternative to steps 1-3: Pyruvate => Acetyl-CoA. Pyruvate + CoA + NAD+ <=> Acetyl-CoA + CO2 + NADH + H+ (R00209, EC 1.2.1.104). Catalysed by pyruvate dehydrogenase E1 component: aceE; dihydrolipoyl dehydrogenase: pdhD (L3i22_015590), pdhD (L3i22_020700); pyruvate dehydrogenase E2 component (dihydrolipoyllysine-residue acetyltransferase): sucB. Alternatively: 2 Reduced ferredoxin + Acetyl-CoA + CO2 + 2 H+ <=> 2 Oxidized ferredoxin + Pyruvate + CoA (R01196, EC 1.2.7.1, 1.2.7.11). Catalysed by 2-oxoglutarate/2-oxoacid ferredoxin oxidoreductase subunit alpha: L3i22_101840; 2-oxoglutarate/2-oxoacid ferredoxin oxidoreductase subunit beta: L3i22_101850; pyruvate-ferredoxin/flavodoxin oxidoreductase: nifJ-1 (L3i22_045300). Alternatively: Pyruvate + CoA + Oxidized flavodoxin <=> Acetyl-CoA + CO2 + Reduced flavodoxin (R10866, EC 1.2.8.1). Catalysed by pyruvate-ferredoxin/flavodoxin oxidoreductase: nifJ-1.
4. Enzyme N6-(dihydrolipoyl)lysine <=> Enzyme N6-(lipoyl)lysine. Enzyme N6-(dihydrolipoyl)lysine + NAD+ <=> Enzyme N6-(lipoyl)lysine + NADH + H+ (R07618, EC 1.8.1.4). Catalysed by dihydrolipoyl dehydrogenase: pdhD.

## Reaction sequence 2
1. Acetyl-CoA <=> Acetyl phosphate. Acetyl-CoA + Orthophosphate <=> CoA + Acetyl phosphate (R00230, EC 2.3.1.8). Catalysed by phosphate acetyltransferase: pta (L3i22_098700).
2. Acetyl phosphate <=> Acetate. ATP + Acetate <=> ADP + Acetyl phosphate (R00315, EC 2.7.2.1). Catalysed by acetate kinase: ackA (L3i22_098710).

## Reaction sequence 3
1. Phosphoenolpyruvate + CO2 => Oxaloacetate. Orthophosphate + Oxaloacetate <=> H2O + Phosphoenolpyruvate + CO2 (R00345, EC 4.1.1.31). Catalysed by phosphoenolpyruvate carboxylase: ppc (L3i22_007820).
2. Oxaloacetate <=> (S)-Malate. (S)-Malate + NAD+ <=> Oxaloacetate + NADH + H+ (R00342, EC 1.1.1.37). Catalysed by malate dehydrogenase: mdh (L3i22_026000).

## Further reactions
Pyruvate <=> Phosphoenolpyruvate. ATP + Pyruvate + Orthophosphate <=> AMP + Phosphoenolpyruvate + Diphosphate (R00206, EC 2.7.9.1). Catalysed by pyruvate, orthophosphate dikinase: L3i22_028430, L3i22_050820.
Phosphoenolpyruvate => Pyruvate. ATP + Pyruvate <=> ADP + Phosphoenolpyruvate (R00200, EC 2.7.1.40). Catalysed by pyruvate kinase: pyk (L3i22_017690), L3i22_049050, L3i22_049070.
Acetyl-CoA + Formate <=> Pyruvate. Acetyl-CoA + Formate <=> CoA + Pyruvate (R00212, EC 2.3.1.54). Catalysed by formate C-acetyltransferase: L3i22_068630.
Acetate <=> Acetyl adenylate. ATP + Acetate <=> Diphosphate + Acetyl adenylate (R00316, EC 6.2.1.1). Catalysed by acetyl-CoA synthetase: acsA (L3i22_002610), acs (L3i22_093490).
Acetyl adenylate <=> Acetyl-CoA. Acetyl adenylate + CoA <=> AMP + Acetyl-CoA (R00236, EC 6.2.1.1). Catalysed by acetyl-CoA synthetase: acsA, acs.
Acetyl-CoA => Acetoacetyl-CoA. 2 Acetyl-CoA <=> CoA + Acetoacetyl-CoA (R00238, EC 2.3.1.16, 2.3.1.9). Catalysed by acetyl-CoA C-acetyltransferase: atoB (L3i22_008060), L3i22_022180, L3i22_027380, atoB (L3i22_078410), atoB (L3i22_084130), atoB (L3i22_084200), atoB (L3i22_084220), L3i22_097450.
Acetyl-CoA => (S)-Malate. (S)-Malate + CoA <=> Acetyl-CoA + H2O + Glyoxylate (R00472, EC 2.3.3.9). Catalysed by malate synthase: aceB (L3i22_074140), aceB (L3i22_088910).
(S)-Malate <=> Pyruvate. (S)-Malate + NAD+ <=> Pyruvate + CO2 + NADH + H+ (R00214, EC 1.1.1.38). Catalysed by malate dehydrogenase (oxaloacetate-decarboxylating): L3i22_094670, L3i22_098740.
Pyruvate => Acetate. Pyruvate + Ubiquinone + H2O <=> Acetate + Ubiquinol + CO2 (R03145, EC 1.2.5.1). Catalysed by pyruvate dehydrogenase (quinone): L3i22_034480, poxB (L3i22_067220).
Acetyl-CoA => Malonyl-CoA. ATP + Acetyl-CoA + HCO3- <=> ADP + Orthophosphate + Malonyl-CoA (R00742, EC 6.4.1.2). Catalysed by acetyl-CoA/propionyl-CoA/long-chain acyl-CoA carboxylase, biotin carboxylase, biotin carboxyl carrier protein: L3i22_085290, L3i22_100600.
Acetyl-CoA => alpha-Isopropylmalate. alpha-Isopropylmalate + CoA <=> Acetyl-CoA + 3-Methyl-2-oxobutanoic acid + H2O (R01213, EC 2.3.3.13). Catalysed by 2-isopropylmalate synthase: L3i22_008830, leuA (L3i22_083450), leuA (L3i22_096820), leuA (L3i22_104570).
Phosphoenolpyruvate => Pyruvate. Nucleoside triphosphate + Pyruvate <=> NDP + Phosphoenolpyruvate (R02320, EC 2.7.1.40). Catalysed by pyruvate kinase: pyk, L3i22_049050, L3i22_049070.
Oxaloacetate <=> Phosphoenolpyruvate. GTP + Oxaloacetate <=> GDP + Phosphoenolpyruvate + CO2 (R00431, EC 4.1.1.32). Catalysed by phosphoenolpyruvate carboxykinase (GTP): pckA (L3i22_100430).
Oxaloacetate <=> Phosphoenolpyruvate. ITP + Oxaloacetate <=> IDP + Phosphoenolpyruvate + CO2 (R00726, EC 4.1.1.32). Catalysed by phosphoenolpyruvate carboxykinase (GTP): pckA.
(S)-Malate <=> Fumarate. (S)-Malate <=> Fumarate + H2O (R01082, EC 4.2.1.2). Catalysed by fumarate hydratase, class I: L3i22_103550; fumarate hydratase, class II: fumC (L3i22_103520).
(S)-Lactate => Acetate. (S)-Lactate + Oxygen <=> Acetate + CO2 + H2O (R00319, EC 1.13.12.4). Catalysed by lactate 2-monooxygenase: L3i22_019490.
Ethanol <=> Acetaldehyde. Ethanol + NADP+ <=> Acetaldehyde + NADPH + H+ (R00746, EC 1.1.1.2). Catalysed by alcohol dehydrogenase (NADP+): adhC2 (L3i22_035420), L3i22_078490.
Acetaldehyde <=> Acetyl-CoA. Acetaldehyde + CoA + NAD+ <=> Acetyl-CoA + NADH + H+ (R00228, EC 1.2.1.10). Catalysed by acetaldehyde dehydrogenase / alcohol dehydrogenase: adhE (L3i22_050770); acetaldehyde dehydrogenase: mhpF (L3i22_084530).
Acetaldehyde <=> Acetate. Acetaldehyde + NAD+ + H2O <=> Acetate + NADH + H+ (R00710, EC 1.2.1.3). Catalysed by aldehyde dehydrogenase (NAD+): L3i22_039750, L3i22_044400, dhaS (L3i22_084000), L3i22_100020, L3i22_100900.
Ethanol <=> Acetaldehyde. Ethanol + NAD+ <=> Acetaldehyde + NADH + H+ (R00754, EC 1.1.1.1). Catalysed by S-(hydroxymethyl)glutathione dehydrogenase / alcohol dehydrogenase: L3i22_058050, L3i22_083940, L3i22_100010; acetaldehyde dehydrogenase / alcohol dehydrogenase: adhE; alcohol dehydrogenase, propanol-preferring: L3i22_084060.
(R)-S-Lactoylglutathione => (R)-Lactate. (R)-S-Lactoylglutathione + H2O <=> Glutathione + (R)-Lactate (R01736, EC 3.1.2.6). Catalysed by hydroxyacylglutathione hydrolase: L3i22_088070.
(R)-S-Lactoylglutathione <=> Methylglyoxal. (R)-S-Lactoylglutathione <=> Glutathione + Methylglyoxal (R02530, EC 4.4.1.5). Catalysed by lactoylglutathione lyase: L3i22_029210.

The pathway described above: Pyruvate metabolism - Actinoplanes sp. L3-i22
KEGG pathway actl00620
Class: Metabolism > Carbohydrate metabolism

## Modules complete in this genome
Phosphate acetyltransferase-acetate kinase pathway, acetyl-CoA => acetate (M00579)
CAM (Crassulacean acid metabolism), dark (M00168)
Pyruvate oxidation, pyruvate => acetyl-CoA (M00307)
